Insect hormone biosynthesis in Glaciecola nitratireducens (strain JCM 12485 / KCTC 12276 / FR1064)
Subsystem of Path2Models BMID000000141730, a genome-scale metabolic model of Glaciecola nitratireducens (strain JCM 12485 / KCTC 12276 / FR1064). It holds 1 reaction.
The model assigns no subsystems; reactions are grouped by the KEGG pathway of their KEGG reaction, so a group may be only a fragment of its pathway. Arrows are two-way because the pipeline did not curate directions.

reaction | equation | compartment | EC | gene rule | PMID
2-trans,6-trans-farnesol:NADP+ 1-oxidoreductase | H(+) + (2E,6E)-farnesal + NADPH ⇌ (2E,6E)-farnesol + NADP(+) | intracellular | 1.1.1.216 | - | -